Path2Models BMID000000142421: Chloroalkane and chloroalkene degradation
Organism: Enterobacter aerogenes EA1509E
4 reactions and 5 genes.
The model assigns no subsystems; reactions are grouped by the KEGG pathway of their KEGG reaction, so a group may be only a fragment of its pathway. Arrows are two-way because the pipeline did not curate directions.

1. trans-3-Chloro-2-propene-1-ol:NAD+ oxidoreductase (MNXR15972_i), EC 1.1.1.1
   H(+) + NADH(2-) + trans-3-Chloroallyl aldehyde <=> 3-chloroprop-2-en-1-ol + NAD(+)  (intracellular)
   Genes: ST548_p4289 or ST548_p6530 or ST548_p7127 or ST548_p7242

2. cis-3-chloro-2-propene-1-ol:NAD+ oxidoreductase (MNXR15973_i), EC 1.1.1.1
   H(+) + NADH(2-) + cis-3-Chloroallyl aldehyde <=> cis-3-chloroprop-2-en-1-ol + NAD(+)  (intracellular)
   Genes: ST548_p4289 or ST548_p6530 or ST548_p7127 or ST548_p7242

3. toluene dioxygenase (MNXR61047_i), EC 1.14.12.11
   4 H(+) + 3 Cl(-) + glyoxylate + NAD(+) <=> H(+) + NADH(2-) + trichloroethene + H2O + dioxygen  (intracellular)
   Genes: ST548_p3688

4. toluene dioxygenase (MNXR61048_i), EC 1.14.12.11
   5 H(+) + 2 formate + 3 Cl(-) + NAD(+) <=> H(+) + NADH(2-) + trichloroethene + 2 H2O + dioxygen  (intracellular)
   Genes: ST548_p3688